2-Acyl-sn-glycero-3-phosphoethanolamine (N-C18:0) metabolism (SMP0687026)

Organism: Chlamydia trachomatis L2b/UCH-1/proctitis
Category: Metabolite Pathway / Metabolic
Propagated by homology from SMP0653520

Summary
The metabolism of 1-Acyl-sn-glycero-3-phosphoethanolamine compounds represents a tightly coordinated sequence of biosynthetic and degradative processes that connect lipid metabolism with central carbon pathways such as glycolysis. The pathway typically begins with the formation of glycerol 3-phosphate, generated through the NADPH-dependent reduction of dihydroxyacetone phosphate (DHAP) by glycerol-3-phosphate dehydrogenase, linking the lipid pathway to glycolytic intermediates. This glycerol 3-phosphate then serves as a foundational scaffold for phospholipid biosynthesis. In the first acylation step, glycerol-3-phosphate acyltransferase transfers an acyl group from a corresponding acyl-CoA (such as lauroyl-, myristoyl-, or palmitoyl-CoA) to the sn-1 position, producing a lysophosphatidic acid (LysoPA) species. A second acyl chain, typically unsaturated, is added at the sn-2 position by 1-acylglycerol-3-phosphate O-acyltransferase, forming a fully acylated phosphatidic acid (PA). This PA is then activated by CDP-diglyceride synthetase using cytidine triphosphate (CTP) to yield CDP-diacylglycerol (CDP-DG), a key intermediate in the biosynthesis of phospholipids. Through the action of phosphatidylserine synthase, L-serine is incorporated to form phosphatidylserine (PS), which is subsequently decarboxylated by phosphatidylserine decarboxylase to produce phosphatidylethanolamine (PE). This PE can then undergo N-acylation of its ethanolamine headgroup, catalyzed by phospholipase A1, which transfers an additional acyl group (often saturated) from an acyl-CoA to form 1-Acyl-sn-glycero-3-phosphoethanolamine (N-acyl-PE). At this point, the N-acyl-PE molecule may function as a membrane-associated signaling or structural lipid. However, it can also be routed back into central metabolism. Glycerophosphoryl diester phosphodiesterase hydrolyzes the compound to yield 1-acyl-sn-glycerol 3-phosphate, ethanolamine, and a proton. The liberated ethanolamine is further catabolized by ethanolamine ammonia-lyase, which converts it into acetaldehyde and ammonia. Acetaldehyde is then oxidized by acetaldehyde dehydrogenase in the presence of NAD⁺ and Coenzyme A to form acetyl-CoA, a core metabolic intermediate that feeds directly into the TCA cycle or glycolysis via the acetyl-CoA.